nicotine degradation V in an organism or community that the file does not name
Subsystem of bsubtilis (hollowjellyfish0405/GEM-Analysis-gapseq-AlphaGEM-Zebrafish), a genome-scale metabolic model of an organism or community that the file does not name. It holds 106 reactions and 4 genes.

1. rxn01340 (rxn01340_c0), EC 1.14.14.1, 1.14.14.2
   H+ + O2 + NADPH + Androstenedione -> H2O + NADP + 19-Hydroxyandrostenedione  (cytosol)
   Genes: sp_O08336_O08336 or sp_O08394_O08394

2. 19-hydroxyandrostenedione,reduced-flavoprotein:oxygen 19-oxidoreductase (rxn12000_c0), EC 1.14.14.1, 1.14.14.2
   O2 + 19-Hydroxyandrostenedione + Reduced flavoprotein -> 2 H2O + 19-Oxoandrostendione + Oxidized flavoprotein  (cytosol)
   Genes: sp_O08336_O08336 or sp_O08394_O08394

3. alkane,reduced-flavoprotein:oxygen oxidoreductase (RH-hydroxylating) (rxn06597_c0), EC 1.14.14.1, 1.14.14.2
   O2 + Reduced flavoprotein + RH <-> H2O + Oxidized flavoprotein + ROH  (cytosol)
   Genes: sp_O08336_O08336 or sp_O08394_O08394

4. UDPglucuronate beta-D-glucuronosyltransferase (acceptor-unspecific) (rxn14014_c0), EC 2.4.1.17
   UDPglucuronate + ROH <-> UDP + Glucuronide  (cytosol)
   Genes: sp_O05496_O05496 or sp_O31853_O31853

5. rxn01694 (rxn01694_c0), EC 1.14.14.1, 1.14.14.2
   H+ + O2 + NADH + Estrone -> H2O + NAD + 2-Hydroxyestrone  (cytosol)
   Genes: sp_O08336_O08336 or sp_O08394_O08394

6. rxn01695 (rxn01695_c0), EC 1.14.14.1, 1.14.14.2
   H+ + O2 + NADPH + Estrone -> H2O + NADP + 2-Hydroxyestrone  (cytosol)
   Genes: sp_O08336_O08336 or sp_O08394_O08394

7. rxn01696 (rxn01696_c0), EC 1.14.14.1, 1.14.14.2
   H+ + O2 + NADPH + Estrone -> H2O + NADP + 16alpha-Hydroxyestrone  (cytosol)
   Genes: sp_O08336_O08336 or sp_O08394_O08394

8. UDPglucuronate beta-D-glucuronosyltransferase(acceptor-unspecific) (rxn01697_c0), EC 2.4.1.17
   UDPglucuronate + Estrone <-> UDP + Estrone glucuronide  (cytosol)
   Genes: sp_O05496_O05496 or sp_O31853_O31853

9. UDPglucuronate beta-D-glucuronosyltransferase(acceptor-unspecific) (rxn01721_c0), EC 2.4.1.17
   2 H+ + 2 UDPglucuronate + Bilirubin -> 2 UDP + Bilirubin-bisglucuronoside  (cytosol)
   Genes: sp_O05496_O05496 or sp_O31853_O31853

10. UDPglucuronate beta-D-glucuronosyltransferase(acceptor-unspecific) (rxn01795_c0), EC 2.4.1.17
   UDPglucuronate + Androsterone <-> UDP + Androsterone glucuronide  (cytosol)
   Genes: sp_O05496_O05496 or sp_O31853_O31853

11. rxn01811 (rxn01811_c0), EC 1.14.14.1, 1.14.14.2
   H+ + O2 + NADPH + Testosterone -> H2O + NADP + 19-Hydroxytestosterone  (cytosol)
   Genes: sp_O08336_O08336 or sp_O08394_O08394

12. 19-hydroxytestosterone,reduced-flavoprotein:oxygen 19-oxidoreductase (rxn12001_c0), EC 1.14.14.1, 1.14.14.2
   O2 + 19-Hydroxytestosterone + Reduced flavoprotein -> 2 H2O + Oxidized flavoprotein + 19-Oxotestosterone  (cytosol)
   Genes: sp_O08336_O08336 or sp_O08394_O08394

13. 19-oxotestosterone,reduced-flavoprotein:oxygen oxidoreductase (aromatizing, formate-forming) (rxn11975_c0), EC 1.14.14.1, 1.14.14.2
   O2 + Reduced flavoprotein + 19-Oxotestosterone -> H2O + Formate + Estradiol + Oxidized flavoprotein  (cytosol)
   Genes: sp_O08336_O08336 or sp_O08394_O08394

14. rxn01691 (rxn01691_c0), EC 1.14.14.1, 1.14.14.2
   H2O + NADP + Formate + Estrone -> O2 + NADPH + 19-Oxoandrostendione  (cytosol)
   Genes: sp_O08336_O08336 or sp_O08394_O08394

15. rxn02214 (rxn02214_c0), EC 1.14.14.1, 1.14.14.2
   H+ + O2 + NADH + Estradiol -> H2O + NAD + 2-OH-Estradiol  (cytosol)
   Genes: sp_O08336_O08336 or sp_O08394_O08394

16. rxn02215 (rxn02215_c0), EC 1.14.14.1, 1.14.14.2
   H+ + O2 + NADPH + Estradiol -> H2O + NADP + Estriol  (cytosol)
   Genes: sp_O08336_O08336 or sp_O08394_O08394

17. UDPglucuronate beta-D-glucuronosyltransferase(acceptor-unspecific) (rxn03202_c0), EC 2.4.1.17
   UDPglucuronate + Estriol <-> UDP + 16-Glucuronide-estriol  (cytosol)
   Genes: sp_O05496_O05496 or sp_O31853_O31853

18. rxn02216 (rxn02216_c0), EC 1.14.14.1, 1.14.14.2
   H+ + O2 + NADPH + Estradiol -> H2O + NADP + 2-OH-Estradiol  (cytosol)
   Genes: sp_O08336_O08336 or sp_O08394_O08394

19. UDPglucuronate beta-D-glucuronosyltransferase(acceptor-unspecific) (rxn02217_c0), EC 2.4.1.17
   UDPglucuronate + Estradiol <-> UDP + Estradiol-17beta 3-glucuronide  (cytosol)
   Genes: sp_O05496_O05496 or sp_O31853_O31853

20. 17beta-hydroxysteroid UDP-glucuronosyltransferase (rxn01812_c0), EC 2.4.1.17
   UDPglucuronate + Testosterone <-> UDP + Testosterone glucuronide  (cytosol)
   Genes: sp_O05496_O05496 or sp_O31853_O31853

21. rxn02078 (rxn02078_c0), EC 2.4.1.17
   H+ + UDPglucuronate + Tretin M -> UDP + Retinoyl glucuronide  (cytosol)
   Genes: sp_O05496_O05496 or sp_O31853_O31853

22. rxn02448 (rxn02448_c0), EC 1.14.14.1, 1.14.14.2
   H+ + O2 + NADPH + DHA -> H2O + NADP + 16alpha-Hydroxydehydroepiandrosterone  (cytosol)
   Genes: sp_O08336_O08336 or sp_O08394_O08394

23. UDPglucuronate beta-D-glucuronosyltransferase(acceptor-unspecific) (rxn03024_c0), EC 2.4.1.17
   UDPglucuronate + Etiocholan-3alpha-ol-17-one <-> UDP + Etiocholan-3alpha-ol-17-one 3-glucuronide  (cytosol)
   Genes: sp_O05496_O05496 or sp_O31853_O31853

24. UDPglucuronate beta-D-glucuronosyltransferase(acceptor-unspecific) (rxn03025_c0), EC 2.4.1.17
   UDPglucuronate + 2-Methoxyestrone <-> UDP + 2-Methoxyestrone 3-glucuronide  (cytosol)
   Genes: sp_O05496_O05496 or sp_O31853_O31853

25. UDPglucuronate beta-D-glucuronosyltransferase(acceptor-unspecific) (rxn03026_c0), EC 2.4.1.17
   UDPglucuronate + 2-Methoxyestradiol-17beta <-> UDP + 2-Methoxy-estradiol-17beta 3-glucuronide  (cytosol)
   Genes: sp_O05496_O05496 or sp_O31853_O31853

26. cytochrome P450, CYP711 clan  [SP:A8ITR3_CHLRE] (rxn03572_c0), EC 1.14.14.1, 1.14.14.2
   H2O + DNTP <-> H+ + H2S + Paraoxon  (cytosol)
   Genes: sp_O08336_O08336 or sp_O08394_O08394

27. naphthalene, NADPH:oxygen oxidoreductase (RH-hydroxylating or -epoxidizing) (rxn04807_c0), EC 1.14.14.1, 1.14.14.2
   H+ + O2 + NADPH + Naphthalene -> H2O + NADP + (1R,2S)-Naphthalene epoxide  (cytosol)
   Genes: sp_O08336_O08336 or sp_O08394_O08394

28. Naphthalene, NADPH:oxygen oxidoreductase (RH-hydroxylating or -epoxidizing) (rxn04808_c0), EC 1.14.14.1, 1.14.14.2
   H+ + O2 + NADPH + Naphthalene -> H2O + NADP + (1S,2R)-Naphthalene epoxide  (cytosol)
   Genes: sp_O08336_O08336 or sp_O08394_O08394

29. 1-nitronaphthalene, NADPH:oxygen oxidoreductase (RH-hydroxylating or -epoxidizing) (rxn04828_c0), EC 1.14.14.1, 1.14.14.2
   H+ + O2 + NADPH + 1-Nitronaphthalene -> H2O + NADP + 1-Nitronaphthalene-7,8-oxide  (cytosol)
   Genes: sp_O08336_O08336 or sp_O08394_O08394

30. 1-nitronaphthalene, NADPH:oxygen oxidoreductase (RH-hydroxylating or -epoxidizing) (rxn04829_c0), EC 1.14.14.1, 1.14.14.2
   H+ + O2 + NADPH + 1-Nitronaphthalene -> H2O + NADP + 1-Nitronaphthalene-5,6-oxide  (cytosol)
   Genes: sp_O08336_O08336 or sp_O08394_O08394

31. rxn04848 (rxn04848_c0), EC 1.14.14.1, 1.14.14.2
   15(S)-HPETE -> 15H-11,12-EETA  (cytosol)
   Genes: sp_O08336_O08336 or sp_O08394_O08394

32. rxn04850 (rxn04850_c0), EC 1.14.14.1, 1.14.14.2
   H2O + 15H-11,12-EETA <-> 11,12,15-THETA  (cytosol)
   Genes: sp_O08336_O08336 or sp_O08394_O08394

33. rxn04849 (rxn04849_c0), EC 1.14.14.1, 1.14.14.2
   15(S)-HPETE -> 11H-14,15-EETA  (cytosol)
   Genes: sp_O08336_O08336 or sp_O08394_O08394

34. rxn04851 (rxn04851_c0), EC 1.14.14.1, 1.14.14.2
   H2O + 11H-14,15-EETA <-> 11,14,15-THETA  (cytosol)
   Genes: sp_O08336_O08336 or sp_O08394_O08394

35. rxn04852 (rxn04852_c0), EC 1.14.14.1, 1.14.14.2
   H+ + O2 + NADPH + Arachidonate -> H2O + NADP + 19(S)-HETE  (cytosol)
   Genes: sp_O08336_O08336 or sp_O08394_O08394

36. rxn04854 (rxn04854_c0), EC 1.14.14.1, 1.14.14.2
   H+ + O2 + NADPH + Arachidonate -> H2O + NADP + 14,15-EET  (cytosol)
   Genes: sp_O08336_O08336 or sp_O08394_O08394

37. rxn04856 (rxn04856_c0), EC 1.14.14.1, 1.14.14.2
   H+ + O2 + NADPH + Arachidonate -> H2O + NADP + 11,12-EET  (cytosol)
   Genes: sp_O08336_O08336 or sp_O08394_O08394

38. rxn04857 (rxn04857_c0), EC 1.14.14.1, 1.14.14.2
   H+ + O2 + NADPH + Arachidonate -> H2O + NADP + 8,9-EET  (cytosol)
   Genes: sp_O08336_O08336 or sp_O08394_O08394

39. rxn04858 (rxn04858_c0), EC 1.14.14.1, 1.14.14.2
   H+ + O2 + NADPH + Arachidonate -> H2O + NADP + 5,6-EET  (cytosol)
   Genes: sp_O08336_O08336 or sp_O08394_O08394

40. rxn04860 (rxn04860_c0), EC 1.14.14.1, 1.14.14.2
   H+ + O2 + NADPH + Arachidonate -> H2O + NADP + 16(R)-HETE  (cytosol)
   Genes: sp_O08336_O08336 or sp_O08394_O08394

41. rxn04861 (rxn04861_c0), EC 1.14.14.1, 1.14.14.2
   H+ + O2 + NADPH + Linoleate -> H2O + NADP + 9(10)-EpOME  (cytosol)
   Genes: sp_O08336_O08336 or sp_O08394_O08394

42. rxn04862 (rxn04862_c0), EC 1.14.14.1, 1.14.14.2
   H+ + O2 + NADPH + Linoleate -> H2O + NADP + 12(13)-EpOME  (cytosol)
   Genes: sp_O08336_O08336 or sp_O08394_O08394

43. bromobenzene, NADPH:oxygen oxidoreductase (RH-hydroxylating or -epoxidizing) (rxn04869_c0), EC 1.14.14.1, 1.14.14.2
   H+ + O2 + NADPH + Bromobenzene <-> H2O + NADP + Bromobenzene-3,4-oxide  (cytosol)
   Genes: sp_O08336_O08336 or sp_O08394_O08394

44. bromobenzene, NADPH:oxygen oxidoreductase (RH-hydroxylating or -epoxidizing) (rxn04871_c0), EC 1.14.14.1, 1.14.14.2
   H+ + O2 + NADPH + Bromobenzene <-> H2O + NADP + Bromobenzene-2,3-oxide  (cytosol)
   Genes: sp_O08336_O08336 or sp_O08394_O08394

45. 4-bromophenol, NADPH:oxygen oxidoreductase (RH-hydroxylating or -epoxidizing) (rxn04878_c0), EC 1.14.14.1, 1.14.14.2
   O2 + NADPH + 4-Bromophenol <-> H2O + NADP + 4-Bromophenol-2,3-epoxide  (cytosol)
   Genes: sp_O08336_O08336 or sp_O08394_O08394

46. Benzpyrene, NADPH:oxygen oxidoreductase (RH-hydroxylating or -epoxidizing) (rxn04882_c0), EC 1.14.14.1, 1.14.14.2
   H+ + O2 + NADPH + Benzpyrene -> H2O + NADP + Benzo[a]pyrene-9,10-oxide  (cytosol)
   Genes: sp_O08336_O08336 or sp_O08394_O08394

47. Benzpyrene,NADPH:oxygen oxidoreductase (RH-hydroxylating or -epoxidizing) (rxn04883_c0), EC 1.14.14.1, 1.14.14.2
   H+ + O2 + NADPH + Benzpyrene -> H2O + NADP + Benzo[a]pyrene-7,8-oxide  (cytosol)
   Genes: sp_O08336_O08336 or sp_O08394_O08394

48. Benzpyrene,NADPH:oxygen oxidoreductase (RH-hydroxylating or -epoxidizing) (rxn04884_c0), EC 1.14.14.1, 1.14.14.2
   H+ + O2 + NADPH + Benzpyrene -> H2O + NADP + Benzo[a]pyrene-4,5-oxide  (cytosol)
   Genes: sp_O08336_O08336 or sp_O08394_O08394

49. benzo[a]pyrene-7,8-diol, NADPH:oxygen oxidoreductase (RH-hydroxylating or -epoxidizing) (rxn04888_c0), EC 1.14.14.1, 1.14.14.2
   H+ + O2 + NADPH + Benzo[a]pyrene-7,8-diol -> H2O + NADP + Benzo[a]pyrene-7,8-dihydrodiol-9,10-oxide  (cytosol)
   Genes: sp_O08336_O08336 or sp_O08394_O08394

50. 9-hydroxybenzo[a]pyrene, NADPH:oxygen oxidoreductase (RH-hydroxylating or -epoxidizing) (rxn04890_c0), EC 1.14.14.1, 1.14.14.2
   H+ + O2 + NADPH + 9-Hydroxybenzo[a]pyrene -> H2O + NADP + 9-Hydroxybenzo[a]pyrene-4,5-oxide  (cytosol)
   Genes: sp_O08336_O08336 or sp_O08394_O08394

51. 1,1-dichloroethylene, NADPH:oxygen oxidoreductase (RH-hydroxylating or -epoxidizing) (rxn04891_c0), EC 1.14.14.1, 1.14.14.2
   H+ + O2 + NADPH + Vinylidene chloride -> H2O + NADP + 2,2-Dichloroacetaldehyde  (cytosol)
   Genes: sp_O08336_O08336 or sp_O08394_O08394

52. 1,1-dichloroethylene, NADPH:oxygen oxidoreductase (RH-hydroxylating or -epoxidizing) (rxn04892_c0), EC 1.14.14.1, 1.14.14.2
   H+ + O2 + NADPH + Vinylidene chloride -> H2O + NADP + 2,2-Dichlorooxirane  (cytosol)
   Genes: sp_O08336_O08336 or sp_O08394_O08394

53. 1,1-dichloroethylene, NADPH:oxygen oxidoreductase (RH-hydroxylating or -epoxidizing) (rxn04893_c0), EC 1.14.14.1, 1.14.14.2
   H+ + O2 + NADPH + Vinylidene chloride -> H2O + NADP + Chloroacetyl chloride  (cytosol)
   Genes: sp_O08336_O08336 or sp_O08394_O08394

54. trichloroethene, NADPH:oxygen oxidoreductase (RH-hydroxylating or -epoxidizing) (rxn04901_c0), EC 1.14.14.1, 1.14.14.2
   H+ + O2 + NADPH + TCE -> H2O + NADP + TCE epoxide  (cytosol)
   Genes: sp_O08336_O08336 or sp_O08394_O08394

55. trichloroethene, NADPH:oxygen oxidoreductase (RH-hydroxylating or -epoxidizing) (rxn04902_c0), EC 1.14.14.1, 1.14.14.2
   H+ + O2 + NADPH + TCE -> H2O + NADP + Chloral  (cytosol)
   Genes: sp_O08336_O08336 or sp_O08394_O08394

56. UDP-glucuronate beta-D-glucuronosyltransferase (rxn04909_c0), EC 2.4.1.17
   UDPglucuronate + Trichloroethanol <-> UDP + Urochloralic acid  (cytosol)
   Genes: sp_O05496_O05496 or sp_O31853_O31853

57. 1,2-dibromoethane,NADPH:oxygen oxidoreductase (RH-hydroxylating or -epoxidizing) (rxn04915_c0), EC 1.14.14.1, 1.14.14.2
   O2 + NADPH + 1,2-Dibromoethane -> H2O + NADP + HBr + 2-Bromoacetaldehyde  (cytosol)
   Genes: sp_O08336_O08336 or sp_O08394_O08394

58. testosterone 7alpha-hydroxylase (rxn06176_c0), EC 1.14.14.1, 1.14.14.2
   O2 + Testosterone + Reduced flavoprotein -> H2O + 7alpha-Hydroxytestosterone + Oxidized flavoprotein  (cytosol)
   Genes: sp_O08336_O08336 or sp_O08394_O08394

59. substrate,reduced-flaboprotein:oxygen oxidoreductase (RH-hydroxylating or -epoxidizing) (rxn06427_c0), EC 1.14.14.1, 1.14.14.2
   O2 + Reduced flavoprotein + Melatonin -> H2O + Oxidized flavoprotein + 6-Hydroxymelatonin  (cytosol)
   Genes: sp_O08336_O08336 or sp_O08394_O08394

60. Fatty acid,reduced-flaboprotein:oxygen oxidoreductase (RH-hydroxylating or -epoxidizing) (rxn06596_c0), EC 1.14.14.1, 1.14.14.2
   O2 + Carboxylic acid + Reduced flavoprotein -> H2O + Oxidized flavoprotein + alpha-Hydroxy fatty acid  (cytosol)
   Genes: sp_O08336_O08336 or sp_O08394_O08394

61. rxn07729 (rxn07729_c0), EC 1.14.14.1, 1.14.14.2
   H+ + O2 + NADPH + Caffeine -> H2O + NADP + Formaldehyde + Paraxanthine  (cytosol)
   Genes: sp_O08336_O08336 or sp_O08394_O08394

62. rxn11787 (rxn11787_c0), EC 2.4.1.17
   UDPglucuronate + SN-38 <-> UDP + SN-38G  (cytosol)
   Genes: sp_O05496_O05496 or sp_O31853_O31853

63. rxn11789 (rxn11789_c0), EC 2.4.1.17
   UDPglucuronate + Codeine <-> UDP + Codeine-6-glucuronide  (cytosol)
   Genes: sp_O05496_O05496 or sp_O31853_O31853

64. rxn11795 (rxn11795_c0), EC 1.14.14.1, 1.14.14.2
   H+ + O2 + NADPH + Tamoxifen -> H2O + NADP + Hydroxytamoxifen  (cytosol)
   Genes: sp_O08336_O08336 or sp_O08394_O08394

65. rxn11798 (rxn11798_c0), EC 1.14.14.1, 1.14.14.2
   H+ + O2 + NADPH + N-Desmethyltamoxifen -> H2O + NADP + Endoxifen  (cytosol)
   Genes: sp_O08336_O08336 or sp_O08394_O08394

66. rxn11799 (rxn11799_c0), EC 1.14.14.1, 1.14.14.2
   H+ + O2 + NADPH + Tamoxifen -> H2O + NADP + alpha-Hydroxytamoxifen  (cytosol)
   Genes: sp_O08336_O08336 or sp_O08394_O08394

67. rxn11802 (rxn11802_c0), EC 1.14.14.1, 1.14.14.2
   H+ + O2 + NADPH + N-Desmethyltamoxifen -> H2O + NADP + alpha-Hydroxy-N-desmethyltamoxifen  (cytosol)
   Genes: sp_O08336_O08336 or sp_O08394_O08394

68. rxn11803 (rxn11803_c0), EC 1.14.14.1, 1.14.14.2
   H+ + O2 + NADPH + Cyclophosphamide anhydrous -> H2O + NADP + 4-Hydroxycyclophosphamide  (cytosol)
   Genes: sp_O08336_O08336 or sp_O08394_O08394

69. rxn11813 (rxn11813_c0), EC 1.14.14.1, 1.14.14.2
   H+ + O2 + NADPH + Ifosfamide -> H2O + NADP + 4-Hydroxyifosfamide  (cytosol)
   Genes: sp_O08336_O08336 or sp_O08394_O08394

70. rxn11822 (rxn11822_c0), EC 1.14.14.1, 1.14.14.2
   H+ + O2 + NADPH + Lidocaine -> H2O + NADP + 3-Hydroxylidocaine  (cytosol)
   Genes: sp_O08336_O08336 or sp_O08394_O08394

71. rxn11831 (rxn11831_c0), EC 1.14.14.1, 1.14.14.2
   H+ + O2 + NADPH + Felbamate -> H2O + NADP + p-Hydroxyfelbamate  (cytosol)
   Genes: sp_O08336_O08336 or sp_O08394_O08394

72. rxn11832 (rxn11832_c0), EC 1.14.14.1, 1.14.14.2
   H+ + O2 + NADPH + Felbamate -> H2O + NADP + 2-Hydroxyfelbamate  (cytosol)
   Genes: sp_O08336_O08336 or sp_O08394_O08394

73. rxn11840 (rxn11840_c0), EC 1.14.14.1, 1.14.14.2
   H+ + O2 + NADPH + Carbamazepine -> H2O + NADP + Carbamazepine epoxide  (cytosol)
   Genes: sp_O08336_O08336 or sp_O08394_O08394

74. rxn11841 (rxn11841_c0), EC 1.14.14.1, 1.14.14.2
   H+ + O2 + NADPH + Carbamazepine -> H2O + NADP + 3-Hydroxycarbamazepine  (cytosol)
   Genes: sp_O08336_O08336 or sp_O08394_O08394

75. rxn11852 (rxn11852_c0), EC 1.14.14.1, 1.14.14.2
   H+ + O2 + NADPH + Valproic acid -> H2O + NADP + 4-OH-VPA  (cytosol)
   Genes: sp_O08336_O08336 or sp_O08394_O08394

76. rxn11853 (rxn11853_c0), EC 1.14.14.1, 1.14.14.2
   H+ + O2 + NADPH + Valproic acid -> H2O + NADP + 5-OH-VPA  (cytosol)
   Genes: sp_O08336_O08336 or sp_O08394_O08394

77. rxn11854 (rxn11854_c0), EC 1.14.14.1, 1.14.14.2
   H+ + O2 + NADPH + Valproic acid -> H2O + NADP + 3-OH-VPA  (cytosol)
   Genes: sp_O08336_O08336 or sp_O08394_O08394

78. rxn11900 (rxn11900_c0), EC 1.14.14.1, 1.14.14.2
   H+ + O2 + NADPH + Tretin M -> H2O + NADP + all-trans-18-Hydroxyretinoic acid  (cytosol)
   Genes: sp_O08336_O08336 or sp_O08394_O08394

79. rxn11901 (rxn11901_c0), EC 1.14.14.1, 1.14.14.2
   H+ + O2 + NADPH + Tretin M -> H2O + NADP + all-trans-5,6-Epoxyretinoic acid  (cytosol)
   Genes: sp_O08336_O08336 or sp_O08394_O08394

80. rxn11902 (rxn11902_c0), EC 1.14.14.1, 1.14.14.2
   H+ + O2 + NADPH + Tretin M -> H2O + NADP + all-trans-4-Hydroxyretinoic acid  (cytosol)
   Genes: sp_O08336_O08336 or sp_O08394_O08394

81. androstenedione,reduced-flavoprotein:oxygen 19-oxidoreductase (rxn11954_c0), EC 1.14.14.1, 1.14.14.2
   O2 + Androstenedione + Reduced flavoprotein -> H2O + 19-Hydroxyandrostenedione + Oxidized flavoprotein  (cytosol)
   Genes: sp_O08336_O08336 or sp_O08394_O08394

82. testosterone,reduced-flavoprotein:oxygen 19-oxidoreductase (rxn11958_c0), EC 1.14.14.1, 1.14.14.2
   O2 + Testosterone + Reduced flavoprotein -> H2O + 19-Hydroxytestosterone + Oxidized flavoprotein  (cytosol)
   Genes: sp_O08336_O08336 or sp_O08394_O08394

83. rxn11992 (rxn11992_c0), EC 1.14.14.1, 1.14.14.2
   O2 + Reduced flavoprotein + Codeine -> H2O + Formaldehyde + Morphine + Oxidized flavoprotein  (cytosol)
   Genes: sp_O08336_O08336 or sp_O08394_O08394

84. rxn11790 (rxn11790_c0), EC 2.4.1.17
   UDPglucuronate + Morphine <-> UDP + Morphine-3-glucuronide  (cytosol)
   Genes: sp_O05496_O05496 or sp_O31853_O31853

85. rxn11791 (rxn11791_c0), EC 2.4.1.17
   UDPglucuronate + Morphine <-> UDP + Morphine-6-glucuronide  (cytosol)
   Genes: sp_O05496_O05496 or sp_O31853_O31853

86. rxn12032 (rxn12032_c0), EC 1.14.14.1, 1.14.14.2
   O2 + Morphine + Reduced flavoprotein -> H2O + Formaldehyde + Oxidized flavoprotein + Normorphine  (cytosol)
   Genes: sp_O08336_O08336 or sp_O08394_O08394

87. rxn12024 (rxn12024_c0), EC 1.14.14.1, 1.14.14.2
   O2 + Reduced flavoprotein + Tegafur -> H2O + Oxidized flavoprotein + 5-FU + Succindialdehyde  (cytosol)
   Genes: sp_O08336_O08336 or sp_O08394_O08394

88. rxn12029 (rxn12029_c0), EC 1.14.14.1, 1.14.14.2
   2 O2 + 2 Reduced flavoprotein + Irinotecan -> 2 H2O + 2 Oxidized flavoprotein + NPC + Glutaral  (cytosol)
   Genes: sp_O08336_O08336 or sp_O08394_O08394

89. rxn12031 (rxn12031_c0), EC 1.14.14.1, 1.14.14.2
   O2 + Reduced flavoprotein + Codeine -> H2O + Formaldehyde + Oxidized flavoprotein + Norcodeine  (cytosol)
   Genes: sp_O08336_O08336 or sp_O08394_O08394

90. Parathion,reduced-flavoprotein:oxygen oxidoreductase (rxn13961_c0), EC 1.14.14.1, 1.14.14.2
   O2 + DNTP + Reduced flavoprotein -> H2O + Paraoxon + S + Oxidized flavoprotein  (cytosol)
   Genes: sp_O08336_O08336 or sp_O08394_O08394

91. UDP-glucuronate glucuronohydrolase (rxn14144_c0), EC 2.4.1.17
   H2O + UDPglucuronate -> UDP + Glucuronate  (cytosol)
   Genes: sp_O05496_O05496 or sp_O31853_O31853

92. Androstenedione 7alpha-hydroxylase (rxn14289_c0), EC 1.14.14.1, 1.14.14.2
   O2 + Androstenedione + Reduced flavoprotein -> H2O + Oxidized flavoprotein + 7alpha-Hydroxyandrostenedione  (cytosol)
   Genes: sp_O08336_O08336 or sp_O08394_O08394

93. benzo[a]pyrene-7,8-diol, NADPH:oxygen oxidoreductase (RH-hydroxylating or -epoxidizing) (rxn15653_c0), EC 1.14.14.1, 1.14.14.2
   H+ + O2 + NADPH + Benzo[a]pyrene-cis-7,8-dihydrodiol -> H2O + NADP + Benzo[a]pyrene-7,8-dihydrodiol-9,10-oxide  (cytosol)
   Genes: sp_O08336_O08336 or sp_O08394_O08394

94. UDP-glucuronate glucuronohydrolase (rxn15770_c0), EC 2.4.1.17
   H2O + UDPglucuronate -> UDP + beta-D-Glucuronic acid  (cytosol)
   Genes: sp_O05496_O05496 or sp_O31853_O31853

95. R09404 (rxn16241_c0), EC 1.14.14.1, 1.14.14.2
   H+ + O2 + NADPH + Aflatoxin B1 -> H2O + NADP + Aflatoxin Q1  (cytosol)
   Genes: sp_O08336_O08336 or sp_O08394_O08394

96. R09405 (rxn16242_c0), EC 1.14.14.1, 1.14.14.2
   H+ + O2 + NADPH + Aflatoxin B1 -> H2O + NADP + Aflatoxin M1  (cytosol)
   Genes: sp_O08336_O08336 or sp_O08394_O08394

97. R09406 (rxn16243_c0), EC 1.14.14.1, 1.14.14.2
   H+ + O2 + NADPH + Aflatoxin M1 -> H2O + NADP + Aflatoxin-M1-8,9-epoxide  (cytosol)
   Genes: sp_O08336_O08336 or sp_O08394_O08394

98. R09407 (rxn16244_c0), EC 1.14.14.1, 1.14.14.2
   H+ + O2 + NADPH + Aflatoxin B1 -> H2O + NADP + Aflatoxin B1-endo-8,9-epoxide  (cytosol)
   Genes: sp_O08336_O08336 or sp_O08394_O08394

99. R09408 (rxn16245_c0), EC 1.14.14.1, 1.14.14.2
   H+ + O2 + NADPH + Aflatoxin B1 -> H2O + NADP + 2,3-Epoxyaflatoxin B1  (cytosol)
   Genes: sp_O08336_O08336 or sp_O08394_O08394

100. R09416 (rxn16253_c0), EC 1.14.14.1, 1.14.14.2
   H+ + O2 + NADPH + 7,12-Dimethylbenz[a]anthracene -> H2O + NADP + 1a,11b-Dihydro-4,9-dimethylbenz[a]anthra[3,4-b]oxirene  (cytosol)
   Genes: sp_O08336_O08336 or sp_O08394_O08394

101. R09418 (rxn16255_c0), EC 1.14.14.1, 1.14.14.2
   H+ + O2 + NADPH + trans-3,4-Dihydro-3,4-dihydroxy-7,12-dimethylbenz[a]anthracene -> H2O + NADP + (1aalpha,2beta,3alpha,11calpha)-1a,2,3,11c-Tetrahydro-6,11-dimethylbenzo[6,7]phenanthro[3,4-b]oxirene-2,3-diol  (cytosol)
   Genes: sp_O08336_O08336 or sp_O08394_O08394

102. R09421 (rxn16258_c0), EC 1.14.14.1, 1.14.14.2
   H+ + O2 + NADPH + NNK (carcinogen) -> H2O + NADP + 4-[(Hydroxymethyl)nitrosoamino]-1-(3-pyridinyl)-1-butanone  (cytosol)
   Genes: sp_O08336_O08336 or sp_O08394_O08394

103. R09426 (rxn16263_c0), EC 2.4.1.17
   UDPglucuronate + 4-(Methylnitrosamino)-1-(3-pyridyl)-1-butanol <-> UDP + 4-(Methylnitrosamino)-1-(3-pyridyl)-1-butanol glucuronide  (cytosol)
   Genes: sp_O05496_O05496 or sp_O31853_O31853

104. R09427 (rxn16264_c0), EC 2.4.1.17
   H+ + UDPglucuronate + 4-(Methylnitrosamino)-1-(3-pyridyl)-1-butanol <-> UDP + NNAL-N-glucuronide  (cytosol)
   Genes: sp_O05496_O05496 or sp_O31853_O31853

105. R09441 (rxn16278_c0), EC 1.14.14.1, 1.14.14.2
   H+ + O2 + NADPH + 7,12-Dimethylbenz[a]anthracene -> H2O + NADP + 12-Methylbenz[a]anthracene-7-methanol  (cytosol)
   Genes: sp_O08336_O08336 or sp_O08394_O08394

106. R09442 (rxn16279_c0), EC 1.14.14.1, 1.14.14.2
   H+ + O2 + NADPH + 7,12-Dimethylbenz[a]anthracene -> H2O + NADP + 7,12-Dimethylbenz[a]anthracene 5,6-oxide  (cytosol)
   Genes: sp_O08336_O08336 or sp_O08394_O08394

Genes: sp_O08336_O08336, sp_O08394_O08394, sp_O05496_O05496, sp_O31853_O31853